SRR9274972.asm1 (Gibbons-Lab/2021_microbiome_course_data), a genome-scale metabolic model of an organism or community that the file does not name: subsystems with one or two reactions
The model file names no subsystems; reactions are grouped by the subsystem or pathway that their identifiers have in BiGG, VMH, KEGG or MetaCyc, so a group may be only a fragment of its pathway.

Pantothenate and CoA biosynthesis
1. 2-dehydropantoate formaldehyde-lyase (3-methyl-2-oxobutanoate-forming) (2DHPFALDL), EC 2.1.2.11, 4.1.2.12
   2-Dehydropantoate <=> 3-Methyl-2-oxobutanoate + Formaldehyde  (cytosol)

Energy Production and Conversion
1. Salicin 6-phosphate glucohydrolase (6PHBG2)
   H2O + Salicin 6-phosphate <=> 2-(Hydroxymethyl)phenol + Beta D glucose 6 phosphate  (cytosol)
   Genes: k141_27_109
2. Glyceraldehyde-3-phosphate dehydrogenase (GAPD_1)
   Glyceraldehyde 3-phosphate + Nicotinamide adenine dinucleotide + Phosphate => 3-Phospho-D-glyceroyl phosphate + Nicotinamide adenine dinucleotide - reduced + H+  (cytosol)
   Genes: k141_15_200

Carbohydrate Metabolism
1. Arbutin 6-phosphate glucohydrolase (AB6PGH_1)
   Arbutin 6-phosphate + H2O => Beta D glucose 6 phosphate + Hydroquinone  (cytosol)
   Genes: k141_27_109

Aminosugars metabolism
1. Phosphoacetylglucosamine mutase (ACGAMPM), EC 5.4.2.3
   N-Acetyl-D-glucosamine 6-phosphate <=> N-Acetyl-D-glucosamine 1-phosphate  (cytosol)
   Genes: k141_21_6

Riboflavin metabolism
1. Acid phosphatase (FMN) (ACP1_FMN), EC 3.1.3.102, 3.1.3.2
   FMN C17H19N4O9P + H2O => Phosphate + Riboflavin C17H20N4O6  (cytosol)
   Genes: k141_12_245 or k141_15_112

Selenoamino acid metabolism
1. O3-Acetyl-L-serine acetate-lyase (adding hydrogen sulfide), cytosol (ACSERL), EC 2.5.1.47
   O-Acetyl-L-serine + Selenide => Acetate + Selenocysteine  (cytosol)
   Genes: k141_12_145
2. Selenocysteine lyase (nadph) (SELCYSLY3)
   Nicotinamide adenine dinucleotide phosphate - reduced + Selenocysteine => L-Alanine + Nicotinamide adenine dinucleotide phosphate + Selenide  (cytosol)
   Genes: k141_14_103

Nucleotides
1. Adenylate kinase (d form) (ADKd)
   DAMP + DATP <=> 2 DADP  (cytosol)
   Genes: k141_12_293
2. ADPglucose diphosphatase (ADPGLC), EC 3.6.1.13, 3.6.1.21, 3.6.1.9
   ADPglucose + H2O => AMP + D-Glucose 1-phosphate + 2 H+  (cytosol)
   Genes: k141_14_70

Amino acid metabolism: Cysteine and Methionine metabolism
1. O-aceytlhomoserine thiol lyase (AHSERL2_1)
   O Acetyl L homoserine + Hydrogen sulfide => Acetate + L-Homocysteine + H+  (cytosol)
   Genes: k141_12_26

IMP Biosynthesis
1. Phosphoribosylaminoimidazole carboxylase (AIRCr), EC 4.1.1.21
   5-amino-1-(5-phospho-D-ribosyl)imidazole + CO2 <=> 5-amino-1-(5-phospho-D-ribosyl)imidazole-4-carboxylate + H+  (cytosol)
   Genes: k141_12_116 or k141_12_117 or (k141_12_116 and k141_12_117)

Stickland Reaction
1. Branched-chain-amino-acid transaminase (ILETA2)
   (S)-3-Methyl-2-oxopentanoate + L-Glutamate <=> 2-Oxoglutarate + L-Isoleucine  (cytosol)
   Genes: k141_14_136
2. D-alanine transaminase (ALATA_D), EC 2.6.1.21
   2-Oxoglutarate + D-Alanine <=> D-Glutamate + Pyruvate  (cytosol)
   Genes: k141_26_80

Glycerolipid metabolism
1. Alcohol dehydrogenase  glycerol  NADP (ALCD19y), EC 1.1.1.2, 1.1.1.21, 1.1.1.372, 1.1.1.72
   D-Glyceraldehyde + H+ + Nicotinamide adenine dinucleotide phosphate - reduced <=> Glycerol + Nicotinamide adenine dinucleotide phosphate  (cytosol)
   Genes: k141_12_233 or k141_15_282 or k141_26_8 or k141_29_37 or k141_6_10
2. Dihydroxyacetone kinase (DHAK), EC 2.7.1.29
   ATP + Dihydroxyacetone => ADP + Dihydroxyacetone phosphate + H+  (cytosol)
   Genes: k141_9_29

Phenylalanine, tyrosine and tryptophan biosynthesis
1. Anthranilate synthase 2 (ANS2), EC 4.1.3.27
   Chorismate + Ammonium => Anthranilate + H2O + H+ + Pyruvate  (cytosol)
   Genes: k141_14_181 or k141_27_45 or (k141_14_181 and k141_27_45)

Cofactor and Prosthetic Group Biosynthesis, Pantothenate and CoA Biosynthesis
1. ATP:pantetheine-4'-phosphate adenylyltransferase (APPAT), EC 2.7.7.3
   ATP + H+ + Pantetheine 4'-phosphate => Dephospho-CoA + Diphosphate  (cytosol)
   Genes: k141_28_287

Alanine, aspartate and glutamate metabolism
1. Aspartate 4-decarboxylase (ASP4DC), EC 4.1.1.12
   L-Aspartate + H+ => L-Alanine + CO2  (cytosol)
   Genes: k141_7_11
2. Serine-pyruvate aminotransferase (SPTc), EC 2.6.1.51
   Pyruvate + L-Serine => L-Alanine + Hydroxypyruvate  (cytosol)

Cell Envelope Biosynthesis, Cellulose Metabolism
1. Beta glucosidase  periplasmic (BGLApp)
   Cellobiose + H2O => 2 D-Glucose  (periplasm)
   Genes: k141_7_35

Cellulose Metabolism
1. Cellobiose phosphorylase (CEPA), EC 2.4.1.20
   Cellobiose + Phosphate <=> D-Glucose 1-phosphate + D-Glucose  (cytosol)
   Genes: k141_12_193

Other Amino Acid Metabolism
1. Choline dehydrogenase (CHOLD), EC 1.1.1.1
   Choline + Nicotinamide adenine dinucleotide => Betaine aldehyde + H+ + Nicotinamide adenine dinucleotide - reduced  (cytosol)
   Genes: k141_12_233 or k141_29_37 or k141_29_80

Carbon metabolism
1. MNXR26399 (COCO2)
   Carbon monoxide + 2 Oxidized ferredoxin + H2O <=> CO2 + 2 Reduced ferredoxin + 2 H+  (cytosol)

Heavy Metal Tolerance
1. Copper  Cu2  transport out via proton antiport  periplasm (CU2t4pp)
   Copper [cytosol] + H+ [periplasm] + Potassium [periplasm] => Copper [periplasm] + H+ [cytosol] + Potassium [cytosol]
   Genes: k141_15_236

One carbon pool by folate
1. Dihydrofolate reductase (NAD+) (DHFR2i), EC 1.5.1.3
   7,8-Dihydrofolate + H+ + Nicotinamide adenine dinucleotide - reduced => Nicotinamide adenine dinucleotide + 5,6,7,8-Tetrahydrofolate  (cytosol)
   Genes: k141_12_247
2. Glycine cleavage complex (GCCb), EC 2.1.2.10
   S Aminomethyldihydrolipoylprotein CH6NS2X + 5,6,7,8-Tetrahydrofolate => Dihydrolipolprotein H2S2X + 5,10-Methylenetetrahydrofolate + Ammonium  (cytosol)
   Genes: k141_19_30

Alternate Carbon, Ascorbate and Aldarate Metabolism
1. 2 5 diketo D gluconate reductase (DKGLCNR3)
   2,5-diketo-D-gluconate + H+ + Nicotinamide adenine dinucleotide phosphate - reduced => 2-Dehydro-D-gluconate + Nicotinamide adenine dinucleotide phosphate  (cytosol)
   Genes: k141_15_282

Alternate Carbon and Nitrogen source, D Amino acids Metabolism
1. Methionine racemase (DLMETR)
   L-Methionine <=> D-Methionine  (cytosol)

Alternate Carbon and Nitrogen source, Amines and Polyamines Metabolism
1. Glycine betaine demethylase (GBDM)
   Glycine betaine + H2O + O2 => N,N-Dimethylglycine + Formaldehyde + Hydrogen peroxide  (cytosol)
   Genes: k141_21_40
2. Dimethylglycine dehydrogenase (DMGDH2)
   N,N-Dimethylglycine + H2O + Nicotinamide adenine dinucleotide <=> Formaldehyde + H+ + Nicotinamide adenine dinucleotide - reduced + Sarcosine  (cytosol)

NAD Metabolism
1. Deamino-NAD+ nucleotidohydrolase (DNADDP), EC 3.6.1.22, 3.6.1.9
   Deamino-NAD+ + H2O => AMP + 2 H+ + Nicotinate D-ribonucleotide  (cytosol)
   Genes: k141_19_28
2. Nicotinate-mononucleotide adenylyltransferase (NADS2), EC 6.3.5.1
   ATP + Deamino-NAD+ + L-Glutamine + H2O => AMP + L-Glutamate + H+ + Nicotinamide adenine dinucleotide + Diphosphate  (cytosol)
   Genes: k141_15_110

Pyrimidine catabolism
1. Dihydrouracil dehydrogenase (NADP) (DURAD), EC 1.3.1.2
   5,6-dihydrouracil + Nicotinamide adenine dinucleotide phosphate <=> H+ + Nicotinamide adenine dinucleotide phosphate - reduced + Uracil  (cytosol)
   Genes: k141_14_157 or (k141_14_157 and k141_27_64)

Fatty Acid Degradation
1. Fatty acid  CoA ligase  tetradecanoate (FACOAL140)
   ATP + Coenzyme A + Tetradecanoate (n-C14:0) => AMP + Diphosphate + Tetradecanoyl-CoA (n-C14:0CoA)  (cytosol)
   Genes: k141_14_114 or k141_14_166 or k141_14_171 or k141_26_16
2. R hydroxy acyl CoA thioesterase  C40 (HBRCH)
   (R)-3-Hydroxybutyryl-CoA + H2O => (R)-3-Hydroxybutanoate + Coenzyme A + H+  (cytosol)
   Genes: k141_12_222

Transport, solvent extrusion
1. Formaldehyde extrusion  pp (FALDtpp2)
   Formaldehyde [cytosol] + H+ [periplasm] => Formaldehyde [periplasm] + H+ [cytosol]
   Genes: k141_15_248

Methane metabolism
1. Formate dehydrogenase (FDH), EC 1.2.1.2
   Formate + Nicotinamide adenine dinucleotide => CO2 + Nicotinamide adenine dinucleotide - reduced  (cytosol)
   Genes: k141_29_25

Cholesterol metabolism
1. Farnesyltranstransferase (FRTT), EC 2.5.1.29
   Farnesyl diphosphate + Isopentenyl diphosphate => Geranylgeranyl diphosphate + Diphosphate  (cytosol)
   Genes: k141_15_135 or k141_15_295

PEP-dependent transporter
1. FUCpts
   L-fuculose [extracellular space] + Phosphoenolpyruvate [cytosol] => L-Fuculose 1-phosphate [cytosol] + Pyruvate [cytosol]
2. GLCADpts
   Alpha D-glucose [extracellular space] + Phosphoenolpyruvate [cytosol] => Alpha-D-glucose 6 phosphate [cytosol] + Pyruvate [cytosol]
   Genes: k141_12_269

Glycolysis
1. Gluconate 2 dehydrogenase  periplasm (GAD2ktpp)
   D-Gluconate [periplasm] + Ubiquinone-8 [cytosol] <=> 2-Dehydro-D-gluconate [periplasm] + Ubiquinol-8 [cytosol]

Lysine degradation
1. GCDH
   Glutaryl-CoA mitochondria <=> Crotonoyl-CoA + CO2 + H+  (cytosol)

Glucan Metabolism
1. Glucan hydrolysis by beta-1,4- and beta-1,3 glucosidase (GLS)
   Beta-1,3/1,4-glucan (Barley, n=4, Glc beta1->3,4 Glc) + 3 H2O => 4 D-Glucose  (cytosol)
   Genes: k141_7_35 or k141_7_41
2. Glucan hydrolysis by beta-1,4- and beta-1,3 glucosidase (GLS2)
   Beta-1,3/1,4-glucan (Barley, n=6, Glc beta1->3,4 Glc) + 5 H2O => 6 D-Glucose  (cytosol)
   Genes: k141_7_35 or k141_7_41

Putative Transporters
1. 4-aminobutyrate/glutamate antiport (GLUABUTt7)
   4-Aminobutanoate [cytosol] + L-Glutamate [extracellular space] <=> 4-Aminobutanoate [extracellular space] + L-Glutamate [cytosol]
   Genes: k141_21_4

Sulfite metabolism
1. 3-Mercaptopyruvate:Cyanide Sulfurtransferase (HMR_6515)
   Mercaptopyruvate + Sulfite => Pyruvate + Thiosulfate  (cytosol)

Citrate cycle (TCA cycle)
1. Isocitrate dehydrogenase (NAD) (ICDHx), EC 1.1.1.286, 1.1.1.41
   Isocitrate + Nicotinamide adenine dinucleotide <=> 2-Oxoglutarate + CO2 + Nicotinamide adenine dinucleotide - reduced  (cytosol)
   Genes: k141_21_45

Lipids
1. B-ketoacyl synthetase (n-C14:0) (KAS2), EC 2.3.1.41
   Acetyl-CoA + 17 H+ + 6 Malonyl CoA + 12 Nicotinamide adenine dinucleotide phosphate - reduced => 6 CO2 + 7 Coenzyme A + 5 H2O + 12 Nicotinamide adenine dinucleotide phosphate + Tetradecanoate (n-C14:0)  (cytosol)
   Genes: k141_15_49

Fatty acid elongation
1. B-ketoacyl synthetase (palmitate, n-C16:0) (KAS8), EC 2.3.1.41, 2.3.1.85
   Acetyl-CoA + 20 H+ + 7 Malonyl CoA + 14 Nicotinamide adenine dinucleotide phosphate - reduced => 7 CO2 + 8 Coenzyme A + 6 H2O + Hexadecanoate (n-C16:0) + 14 Nicotinamide adenine dinucleotide phosphate  (cytosol)
   Genes: k141_15_49

L-alpha-aminoadipic acid (L-AAA) biosynthesis
1. R00457 (LAT)
   2-Oxoglutarate + L-Lysine <=> L 2 Aminoadipate 6 semialdehyde + L-Glutamate  (cytosol)

Laminarine Metabolism
1. Laminaribiase (LMN2)
   H2O + Laminaribiose => 2 D-Glucose  (cytosol)
   Genes: k141_7_35 or k141_7_41

Alternate Carbon
1. Manose epimerase (MANE)
   D-Mannose <=> D-Glucose  (cytosol)
   Genes: k141_27_95

Terpenoid backbone biosynthesis
1. MECDPDH4E
   2-C-methyl-D-erythritol 2,4-cyclodiphosphate + Reduced ferredoxin + H+ <=> Oxidized ferredoxin + 1-hydroxy-2-methyl-2-(E)-butenyl 4-diphosphate + H2O  (cytosol)
   Genes: k141_15_298
2. 2C-methyl-D-erythritol 2,4 cyclodiphosphate dehydratase (MECDPDH_syn)
   2-C-methyl-D-erythritol 2,4-cyclodiphosphate + Nicotinamide adenine dinucleotide phosphate - reduced => 1-hydroxy-2-methyl-2-(E)-butenyl 4-diphosphate + H2O + Nicotinamide adenine dinucleotide phosphate  (cytosol)
   Genes: k141_15_298

Sulfur metabolism
1. Metanesulfonate reductase  NADPH2 (MSULR), EC 1.8.2.2
   Methanethiol + 3 H2O + 3 Nicotinamide adenine dinucleotide phosphate <=> 4 H+ + Methanesulfonate + 3 Nicotinamide adenine dinucleotide phosphate - reduced  (cytosol)
2. PAPSSH, EC 3.6.2.2
   2 H+ + Adenosine 3',5'-bisphosphate + Sulfate <=> H2O + 3'-Phosphoadenylyl sulfate  (cytosol)

Cofactor biosynthesis: Folate biosynthesis
1. 5, 10 methylenetetrahydrofolate reductase NADPH (MTHFR3_1), EC 1.5.1.20
   2 H+ + 5,10-Methylenetetrahydrofolate + Nicotinamide adenine dinucleotide phosphate - reduced => 5-Methyltetrahydrofolate + Nicotinamide adenine dinucleotide phosphate  (cytosol)
   Genes: k141_14_150

Nicotinate and nicotinamide metabolism
1. NAPRTase (rev) (NAPRT), EC 2.4.2.11
   H+ + Nicotinate + 5-Phospho-alpha-D-ribose 1-diphosphate <=> Nicotinate D-ribonucleotide + Diphosphate  (cytosol)
   Genes: k141_28_412

Channel-type facilitator
1. Nitrite transport, extracellular (NARK)
   Nitrite [cytosol] <=> Nitrite [extracellular space]
2. Cation Diffusion Facilitator (Cdf) Tcdb:2.A.4.2.3 (r2465_1)
   Zinc [extracellular space] => Zinc [cytosol]
   Genes: k141_6_3

beta-Alanine metabolism
1. Nalpha-(beta-alanyl)-L-histidine hydrolase IR (NBAHH_ir)
   L-Carnosine + H2O => Beta-Alanine + L-Histidine  (cytosol)
   Genes: k141_15_58

Other
1. Ammomnium proton dissociation (NH3c)
   H+ + Ammonia <=> Ammonium  (cytosol)
   Genes: none (spontaneous)

NO3 transport
1. Nitrate transport, extracellular (NO3t)
   Nitrate [extracellular space] <=> Nitrate [cytosol]

Biomass and maintenance functions
1. Nucleoside-triphosphatase (ATP) (NTP1), EC 3.6.1.15, 3.6.1.3, 3.6.1.5, 3.6.1.8, 3.6.3.1, 3.6.3.10, 3.6.3.11, 3.6.3.12, 3.6.3.14, 3.6.3.15, 3.6.3.16, 3.6.3.17, 3.6.3.18, 3.6.3.19, 3.6.3.2, 3.6.3.20, 3.6.3.21, 3.6.3.22, 3.6.3.23, 3.6.3.24, 3.6.3.25, 3.6.3.26, 3.6.3.27, 3.6.3.28, 3.6.3.29, 3.6.3.3, 3.6.3.30, 3.6.3.31, 3.6.3.32, 3.6.3.33, 3.6.3.34, 3.6.3.35, 3.6.3.36, 3.6.3.37, 3.6.3.38, 3.6.3.39, 3.6.3.4, 3.6.3.40, 3.6.3.41, 3.6.3.42, 3.6.3.43, 3.6.3.44, 3.6.3.46, 3.6.3.47, 3.6.3.48, 3.6.3.49, 3.6.3.5, 3.6.3.50, 3.6.3.51, 3.6.3.52, 3.6.3.53, 3.6.3.54, 3.6.3.6, 3.6.3.7, 3.6.3.8, 3.6.3.9, 3.6.4.1, 3.6.4.10, 3.6.4.11, 3.6.4.12, 3.6.4.13, 3.6.4.2, 3.6.4.3, 3.6.4.4, 3.6.4.5, 3.6.4.6, 3.6.4.7, 3.6.4.8, 3.6.4.9
   ATP + H2O => ADP + H+ + Phosphate  (cytosol)
   Genes: k141_24_30
2. ATP maintenance requirement (ATPM), EC 3.6.1.15, 3.6.1.3, 3.6.1.5
   ATP + H2O => ADP + H+ + Phosphate  (cytosol)

ORN transport
1. Ornithine transport via ABC system (ORNabc), EC 3.6.3.21
   ATP [cytosol] + H2O [cytosol] + Ornithine [extracellular space] => ADP [cytosol] + H+ [cytosol] + Ornithine [cytosol] + Phosphate [cytosol]
   Genes: k141_12_127

Vitamin B6 metabolism
1. P52O
   2-Oxoglutarate + Pyridoxamine 5'-phosphate => D-Glutamate + Pyridoxal 5'-phosphate  (cytosol)

TCA cycle
1. Pyruvate carboxylase (PC), EC 6.4.1.1
   ATP + Bicarbonate + Pyruvate => ADP + H+ + Oxaloacetate + Phosphate  (cytosol)
   Genes: k141_28_315
2. Pyruvate dehydrogenase (dihydrolipoamide dehydrogenase) reversible (PDHcr), EC 1.8.1.4
   Dihydrolipoamide + Nicotinamide adenine dinucleotide => H+ + Lipoamide + Nicotinamide adenine dinucleotide - reduced  (cytosol)
   Genes: k141_15_56

Aromatic Compounds Degradation, Phenylacetyl CoA Catabolom
1. Phenethylamine pqq  oxidoreductase  deaminating (PEAMNO2pp)
   H2O + Phenethylamine + Pyrroloquinoline-quinone => Ammonium + Phenylacetaldehyde + Reduced pyrroloquinoline-quinone  (periplasm)

Pyruvate metabolism/TCA Reactions
1. Phosphoenolpyruvate carboxylase (PEPC)
   Bicarbonate + Phosphoenolpyruvate => Oxaloacetate + Phosphate  (cytosol)
   Genes: k141_27_32

Calvin cycle/Pentose phosphate pathway
1. Phosphoketolase (fructose-6-phosphate utilizing) (PKETF)
   D-Fructose 6-phosphate + Phosphate => Acetyl phosphate + D-Erythrose 4-phosphate + H2O  (cytosol)
   Genes: k141_14_76

Propanoate metabolism
1. Propionyl-CoA carboxylase (PPCOAC), EC 6.4.1.3
   ATP + Bicarbonate + Propanoyl-CoA => ADP + H+ + (S)-Methylmalonyl-CoA + Phosphate  (cytosol)
   Genes: k141_28_316 or k141_28_385 or (k141_28_315 and k141_28_316)

Inorganic polyphosphates metabolism
1. Polyphosphate utilization  GDP dependent (PPK50_B)
   47 GDP + Polyphosphate 50 => 47 GTP + Inorganic triphosphate  (cytosol)
   Genes: k141_28_190
2. Polyphosphate kinase  PolyP synthesis (PPK50r)
   47 ATP + Inorganic triphosphate <=> 47 ADP + Polyphosphate 50  (cytosol)
   Genes: k141_28_190

CoA Biosynthesis
1. 4'-Phosphopantothenate:L-cysteine ligase (PPNCL3), EC 6.3.2.5
   D-4'-Phosphopantothenate + ATP + L-Cysteine => N-((R)-4-Phosphopantothenoyl)-L-cysteine + AMP + H+ + Diphosphate  (cytosol)
   Genes: k141_12_152

Translation
1. Pseudouridylate synthase (PSUDS)
   Alpha-D-Ribose 5-phosphate + Uracil => H2O + Pseudouridine 5 phosphate  (cytosol)
   Genes: k141_12_156 or k141_15_258

Raffinose Metabolism
1. Raffinose hydrolyzing enzyme (RAFH), EC 3.2.1.26
   H2O + Raffinose => D-Fructose + Melibiose  (cytosol)
   Genes: k141_15_290

Alternate Carbon source
1. Raffinose hydrolase (RAFHpp), EC 3.2.1.26
   H2O + Raffinose => D-Fructose + Melibiose  (periplasm)
   Genes: k141_15_290

Oxidoreduction of electron transfer metabolites
1. Succinyl-coA reductase (NADPH) (SSCOARy), EC 1.2.1.76
   H+ + Nicotinamide adenine dinucleotide phosphate - reduced + Succinyl-CoA <=> Coenzyme A + Nicotinamide adenine dinucleotide phosphate + Succinic semialdehyde  (cytosol)
   Genes: k141_29_37

Phosphate and sulfur
1. Sulfite reductase  NADPH2 (SULR_1), EC 1.8.1.2
   3 H2O + Hydrogen sulfide + 3 Nicotinamide adenine dinucleotide phosphate <=> 5 H+ + 3 Nicotinamide adenine dinucleotide phosphate - reduced + Sulfite  (cytosol)

Tryptophan metabolism
1. Tryptophan transaminase (TRPTA), EC 2.6.1.27
   2-Oxoglutarate + L-Tryptophan <=> L-Glutamate + Indolepyruvate  (cytosol)
   Genes: k141_14_227 or k141_28_257 or k141_28_26 or k141_28_306 or k141_28_395 or k141_7_11

Aminosugar metabolism
1. UDP-N-acetyl-D-glucosamine 2-epimerase (Hydrolysis) (UAG2EMA), EC 3.2.1.183, 5.1.3.14, 5.1.3.7
   H2O + UDP-N-acetyl-D-glucosamine <=> N-Acetyl-D-mannosamine + H+ + UDP  (cytosol)
   Genes: k141_12_196
2. UDP-N-acetylglucosamine 4-epimerase (UAG4Ei), EC 5.1.3.2, 5.1.3.7
   UDP-N-acetyl-D-glucosamine <=> UDP-N-acetyl-D-galactosamine  (cytosol)
   Genes: k141_12_244

Peptidoglycan Metabolism
1. UDP-N-acetylglucosamine-N-acetylmuramyl-(pentapeptide)pyrophosphoryl-undecaprenol N-acetylglucosamine transferase (UAGPT2), EC 2.4.1.227
   Undecaprenyl-diphospho-N-acetylmuramoyl-L-alanyl-gamma-D-glutamyl-L-lysyl-D-alanyl-D-alanine + UDP-N-acetyl-D-glucosamine => H+ + Undecaprenyl-diphospho-N-acetylmuramoyl-(N-acetylglucosamine)-L-alanyl-gamma-D-glutamyl-L-lysyl-D-alanyl-D-alanine + UDP  (cytosol)
   Genes: k141_15_221

Coenzymes and prosthetic groups
1. 4 amino 5 hydroxymethyl 2 methylpyrimidine synthetase (AHMMPS_1)
   5-amino-1-(5-phospho-D-ribosyl)imidazole + H2O => 4-Amino-5-hydroxymethyl-2-methylpyrimidine + Glycolaldehyde + 0.5 O2 + Phosphate  (cytosol)